blankName (saracardoso/Metabolic_Models): Heparan sulfate degradation
Organism: Homo sapiens
30 reactions and 13 genes.

reaction | equation | compartment | EC | gene rule | PMID
MAR07225 | H2O + heparan sulfate proteoglycan → [protein]-L-serine + heparan sulfate, free chain | lysosome | 3.2.1.166 | HPSE2 or HPSE | -
MAR07226 | H2O + heparan sulfate, free chain → H+ + heparan sulfate, degradation product 1 + sulfate | lysosome | 3.1.6.14 | GNS | -
MAR07227 | H2O + heparan sulfate, degradation product 1 → H+ + heparan sulfate, degradation product 2 + sulfate | lysosome | 3.10.1.1 | SGSH | -
MAR07228 | acetyl-CoA [cytosol] + heparan sulfate, degradation product 2 [lysosome] → CoA [cytosol] + H+ [lysosome] + heparan sulfate, degradation product 3 [lysosome] | several | 2.3.1.78 | HGSNAT | -
MAR07229 | H2O + heparan sulfate, degradation product 3 → heparan sulfate, degradation product 4 + N-acetylglucosamine | lysosome | 3.2.1.50 | NAGLU | -
MAR07230 | H2O + heparan sulfate, degradation product 4 → heparan sulfate, degradation product 5 + L-iduronic acid | lysosome | 3.2.1.76 | IDUA | -
MAR07231 | H2O + heparan sulfate, degradation product 5 → H+ + heparan sulfate, degradation product 6 + sulfate | lysosome | 3.1.6.14 | GNS | -
MAR07232 | H2O + heparan sulfate, degradation product 6 → H+ + heparan sulfate, degradation product 7 + sulfate | lysosome | 3.10.1.1 | SGSH | -
MAR07233 | acetyl-CoA [cytosol] + heparan sulfate, degradation product 7 [lysosome] → CoA [cytosol] + H+ [lysosome] + heparan sulfate, degradation product 8 [lysosome] | several | 2.3.1.78 | HGSNAT | -
MAR07234 | H2O + heparan sulfate, degradation product 8 → heparan sulfate, degradation product 9 + N-acetylglucosamine | lysosome | 3.2.1.50 | NAGLU | -
MAR07235 | H2O + heparan sulfate, degradation product 9 → glucuronate + heparan sulfate, degradation product 10 | lysosome | 3.2.1.31 | KL or GUSB | -
MAR07236 | H2O + heparan sulfate, degradation product 10 → H+ + heparan sulfate, degradation product 11 + sulfate | lysosome | - | - | -
MAR07237 | H2O + heparan sulfate, degradation product 11 → H+ + heparan sulfate, degradation product 12 + sulfate | lysosome | 3.1.6.14 | GNS | -
MAR07238 | H2O + heparan sulfate, degradation product 12 → H+ + heparan sulfate, degradation product 13 + sulfate | lysosome | 3.10.1.1 | SGSH | -
MAR07239 | acetyl-CoA [cytosol] + heparan sulfate, degradation product 13 [lysosome] → CoA [cytosol] + H+ [lysosome] + heparan sulfate, degradation product 14 [lysosome] | several | 2.3.1.78 | HGSNAT | -
MAR07240 | H2O + heparan sulfate, degradation product 14 → heparan sulfate, degradation product 15 + N-acetylglucosamine | lysosome | 3.2.1.50 | NAGLU | -
MAR07241 | H2O + heparan sulfate, degradation product 15 → H+ + heparan sulfate, degradation product 16 + sulfate | lysosome | 3.1.6.13 | IDS | -
MAR07242 | H2O + heparan sulfate, degradation product 16 → heparan sulfate, degradation product 17 + L-iduronic acid | lysosome | 3.2.1.76 | IDUA | -
MAR07243 | H2O + heparan sulfate, degradation product 17 → H+ + heparan sulfate, degradation product 18 + sulfate | lysosome | - | - | -
MAR07244 | H2O + heparan sulfate, degradation product 18 → H+ + heparan sulfate, degradation product 19 + sulfate | lysosome | 3.10.1.1 | SGSH | -
MAR07245 | acetyl-CoA [cytosol] + heparan sulfate, degradation product 19 [lysosome] → CoA [cytosol] + H+ [lysosome] + heparan sulfate, degradation product 20 [lysosome] | several | 2.3.1.78 | HGSNAT | -
MAR07246 | H2O + heparan sulfate, degradation product 20 → heparan sulfate, degradation product 21 + N-acetylglucosamine | lysosome | 3.2.1.50 | NAGLU | -
MAR07247 | H2O + heparan sulfate, degradation product 21 → H+ + heparan sulfate, degradation product 22 + sulfate | lysosome | 3.1.6.13 | IDS | -
MAR07248 | H2O + heparan sulfate, degradation product 22 → heparan sulfate, degradation product 23 + L-iduronic acid | lysosome | 3.2.1.76 | IDUA | -
MAR07249 | H2O + heparan sulfate, degradation product 23 → H+ + heparan sulfate, degradation product 24 + sulfate | lysosome | - | - | -
MAR07250 | H2O + heparan sulfate, degradation product 24 → heparan sulfate, degradation product 25 + N-acetylglucosamine | lysosome | 3.2.1.50 | NAGLU | -
MAR07251 | 3 H2O + heparan sulfate, degradation product 25 → D-xylose + 2 galactose + glucuronate | lysosome | - | - | -
MAR07571 | H2O + hyaluronate → glucuronate + hyaluronan degradation product 1 | lysosome | 3.2.1.31 | KL or GUSB | -
MAR07572 | H2O + hyaluronan degradation product 1 → hyaluronan biosynthesis, precursor 1 + N-acetylglucosamine | lysosome | 3.2.1.52 | HEXB or HEXD or HEXA | -
MAR07573 | 2 H2O + hyaluronan biosynthesis, precursor 1 → glucuronate + N-acetylglucosamine | lysosome | - | GUSB | -

Genes: HPSE2, HPSE, GNS, SGSH, HGSNAT, NAGLU, IDUA, KL, GUSB, IDS, HEXB, HEXD, HEXA